# De Novo Triacylglycerol Biosynthesis TG(i-22:0/a-13:0/17:0) (SMP0041962, PW042866)

Organism: Homo sapiens
Category: Metabolic

## Summary
A triglyceride (TG, triacylglycerol, TAG, or triacylglyceride) is an ester derived from glycerol and three fatty acids. Triglycerides are the main constituents of body fat in humans and other animals, as well as vegetable fat. They are also present in the blood to enable the bidirectional transference of adipose fat and blood glucose from the liver, and are a major component of human skin oils. (Wikipedia) De novo biosynthesis of triglycerides is also known as the phosphatidic acid pathway, and it is mainly associated with the liver and adipose tissue. All membrane-localized enzymes are coloured dark green in the image. First, dihydroxyacetone phosphate (or glycerone phosphate) from glycolysis is used by the cytosolic enzyme glycerol-3-phosphate dehydrogenase [NAD(+)] to synthesize sn-glycerol 3-phosphate. Second, the mitochondrial outer membrane enzyme glycerol-3-phosphate acyltransferase esterifies an acyl-group to the sn-1 position of sn-glycerol 3-phosphate to form 1-acyl-sn-glycerol 3-phosphate (lysophosphatidic acid or LPA). The next three steps are localized to the endoplasmic reticulum membrane. The enzyme 1-acyl-sn-glycerol-3-phosphate acyltransferase converts LPA into phosphatidic acid (1,2-diacyl-sn-glycerol 3-phosphate) by esterifying an acyl-group to the sn-2 position of the glycerol backbone. Next, magnesium-dependent phosphatidate phosphatase catalyzes the conversion of phosphatidic acid into diacylglycerol. Last, the enzyme diacylglycerol O-acyltransferase synthesizes triacylglycerol from diacylglycerol and a fatty acyl-CoA.

## Steps
1. NADH + Dihydroxyacetone phosphate + Hydrogen Ion => NAD + Glycerol 3-phosphate; enzyme: Glycerol-3-phosphate dehydrogenase [NAD(+)], cytoplasmic (GPD1)
2. Isodocosanoyl-CoA + Glycerol 3-phosphate => Coenzyme A + LPA(i-22:0/0:0); enzyme: Glycerol-3-phosphate acyltransferase 1, mitochondrial (GPAM)
3. Anteisotridecanoyl-CoA + LPA(i-22:0/0:0) => Coenzyme A + PA(i-22:0/a-13:0); enzyme: 1-acyl-sn-glycerol-3-phosphate acyltransferase alpha (AGPAT1)
4. PA(i-22:0/a-13:0) + Water => DG(i-22:0/a-13:0/0:0) + Phosphate; enzyme: Phosphatidate phosphatase LPIN1 (LPIN1)
5. Heptadecanoyl-CoA + DG(i-22:0/a-13:0/0:0) => Coenzyme A + TG(i-22:0/a-13:0/17:0); enzyme: Diacylglycerol O-acyltransferase 1 (DGAT1)

## Linked pathways
Glycolysis via Dihydroxyacetone phosphate

## Proteins
Glycerol-3-phosphate acyltransferase 1, mitochondrial (GPAM, Q9HCL2); Glycerol-3-phosphate dehydrogenase [NAD(+)], cytoplasmic (GPD1, P21695); 1-acyl-sn-glycerol-3-phosphate acyltransferase alpha (AGPAT1, Q99943); Diacylglycerol O-acyltransferase 1 (DGAT1, O75907); Phosphatidate phosphatase LPIN1 (LPIN1, Q14693)

## Metabolites
Anteisotridecanoyl-CoA; Coenzyme A; DG(i-22:0/a-13:0/0:0); Dihydroxyacetone phosphate; Glycerol 3-phosphate; Heptadecanoyl-CoA; Hydrogen Ion; Isodocosanoyl-CoA; LPA(i-22:0/0:0); NAD; NADH; PA(i-22:0/a-13:0); Phosphate; TG(i-22:0/a-13:0/17:0); Water

## References
PMID 18238778, PMID 21873652, PMID 16214399, PMID 8944226, PMID 24549054, PMID 7772607, PMID 14702039, PMID 17974005